yHMPu5000034710_Kluyveromyces_dobzhanskii (Yeast-Species-GEMs, models): Valine, leucine and isoleucine degradation
Organism: The Consensus Genome-Scale Metabolic Model of Yeast
49 reactions and 19 genes.

- (2S)-2-isopropyl-3-oxosuccinate + H+ -> 4-methyl-2-oxopentanoate + CO2 in the cytoplasm. 2-oxo-4-methyl-3-carboxypentanoate decarboxylation (EC 2.6.1.42), encoded by BAT2 [YJR148W].
- 2-oxoglutarate + L-leucine <-> 4-methyl-2-oxopentanoate + L-glutamate in the cytoplasm. leucine transaminase (EC 2.6.1.42), encoded by BAT2 [YJR148W].
- 2-oxoglutarate + L-isoleucine <-> (S)-3-methyl-2-oxopentanoate + L-glutamate in the cytoplasm. isoleucine transaminase (EC 2.6.1.42), encoded by BAT2 [YJR148W].
- 2-oxoglutarate + L-valine <-> 3-methyl-2-oxobutanoate + L-glutamate in the cytoplasm. valine transaminase (EC 2.6.1.42), encoded by BAT2 [YJR148W].
- (2S)-2-isopropyl-3-oxosuccinate + H+ -> 4-methyl-2-oxopentanoate + CO2 in the mitochondrion. 2-oxo-4-methyl-3-carboxypentanoate decarboxylation (EC 2.6.1.42), encoded by BAT1 [A0A0A8L135_9SACH].
- 2-oxoglutarate + L-leucine <-> 4-methyl-2-oxopentanoate + L-glutamate in the mitochondrion. leucine transaminase (EC 2.6.1.42), encoded by BAT1 [A0A0A8L135_9SACH].
- 2-oxoglutarate + L-isoleucine <-> (S)-3-methyl-2-oxopentanoate + L-glutamate in the mitochondrion. isoleucine transaminase (EC 2.6.1.42), encoded by BAT1 [A0A0A8L135_9SACH].
- 2-oxoglutarate + L-valine <-> 3-methyl-2-oxobutanoate + L-glutamate in the mitochondrion. valine transaminase, mitochondiral (EC 2.6.1.42), encoded by BAT1 [A0A0A8L135_9SACH].
- 2-oxoglutarate + gamma-aminobutyrate -> L-glutamate + succinic semialdehyde in the cytoplasm. 4-aminobutyrate transaminase (EC 2.6.1.19), encoded by UGA1 [A0A0A8LDA0_9SACH].
- 3-oxooctadecanoyl-CoA + CoA -> acetyl-CoA + palmitoyl-CoA in the peroxisome. acetyl-CoA C-acyltransferase (palmitoyl-CoA) (EC 2.3.1.16), encoded by POT1 [A0A0A8LCC7_9SACH].
- 3-oxohexacosanoyl-CoA + CoA -> acetyl-CoA + tetracosanoyl-CoA in the peroxisome. acetyl-CoA C-acyltransferase (tetracosanoyl-CoA) (EC 2.3.1.16), encoded by POT1 [A0A0A8LCC7_9SACH].
- 3-oxopalmitoyl-CoA + CoA -> acetyl-CoA + myristoyl-CoA in the peroxisome. acetyl-CoA C-acyltransferase (myristoyl-CoA) (EC 2.3.1.16), encoded by POT1 [A0A0A8LCC7_9SACH].
- 2 acetyl-CoA <-> acetoacetyl-CoA + CoA in the cytoplasm. acetyl-CoA C-acetyltransferase (EC 2.3.1.9), encoded by ERG10 [A0A0A8L6J9_9SACH].
- acetoacetyl-CoA + acetyl-CoA + H2O -> 3-hydroxy-3-methylglutaryl-CoA + CoA + H+ in the cytoplasm. hydroxymethylglutaryl CoA synthase (EC 2.3.3.10), encoded by ERG13 [A0A0A8L4H2_9SACH].
- 3-oxotetradecanoyl-CoA + CoA -> acetyl-CoA + lauroyl-CoA in the peroxisome. acetyl-CoA C-acyltransferase (lauroyl-CoA) (EC 2.3.1.16), encoded by POT1 [A0A0A8LCC7_9SACH].
- 3-oxodecanoyl-CoA + CoA -> acetyl-CoA + octanoyl-CoA in the peroxisome. acetyl-CoA C-acyltransferase (octanoyl-CoA) (EC 2.3.1.16), encoded by POT1 [A0A0A8LCC7_9SACH].
- 3-oxolauroyl-CoA + CoA -> acetyl-CoA + decanoyl-CoA in the peroxisome. acetyl-CoA C-acyltransferase (decanoyl-CoA) (EC 2.3.1.16), encoded by POT1 [A0A0A8LCC7_9SACH].
- acetaldehyde + H2O + NADP(+) -> acetate + 2 H+ + NADPH in the cytoplasm. aldehyde dehydrogenase (acetaldehyde, NADP) (EC 1.2.1.4), encoded by ALD6 [YPL061W].
- acetaldehyde + H2O + NAD -> acetate + 2 H+ + NADH in the mitochondrion. aldehyde dehydrogenase (acetylaldehyde, NAD) (EC 1.2.1.5), encoded by ALD4 [YOR374W].
- acetaldehyde + H2O + NADP(+) -> acetate + 2 H+ + NADPH in the mitochondrion. aldehyde dehydrogenase (acetylaldehyde, NADP) (EC 1.2.1.5), encoded by ALD5 [A0A0A8L7U3_9SACH] or ALD4 [YOR374W].
- H2O + indol-3-ylacetaldehyde + NAD -> 2 H+ + indole-3-acetate + NADH in the mitochondrion. aldehyde dehydrogenase (indole-3-acetaldehyde, NAD) (EC 1.2.1.5), encoded by ALD4 [YOR374W].
- H2O + indol-3-ylacetaldehyde + NADP(+) -> 2 H+ + indole-3-acetate + NADPH in the cytoplasm. aldehyde dehydrogenase (indole-3-acetaldehyde, NADP) (EC 1.2.1.4), encoded by ALD6 [YPL061W].
- H2O + indol-3-ylacetaldehyde + NADP(+) -> 2 H+ + indole-3-acetate + NADPH in the mitochondrion. aldehyde dehydrogenase (indole-3-acetaldehyde, NADP) (EC 1.2.1.5), encoded by ALD5 [A0A0A8L7U3_9SACH] or ALD4 [YOR374W].
- 4-aminobutanal + H2O + NAD -> gamma-aminobutyrate + 2 H+ + NADH in the mitochondrion. Aminobutyraldehyde dehydrogenase (EC 1.2.1.5), encoded by ALD4 [YOR374W].
- L-glycine + NAD + THF -> 5,10-methylenetetrahydrofolate + ammonium + CO2 + NADH in the mitochondrion. glycine cleavage system (EC 1.4.4.2, 1.8.1.4, 2.1.2.10), encoded by GCV3 [A0A0A8L8C1_9SACH] and GCV1 [A0A0A8L2H2_9SACH] and LPD1 [A0A0A8L4J6_9SACH] and GCV2 [A0A0A8L6L8_9SACH].
- CoA + NAD + pyruvate -> acetyl-CoA + CO2 + NADH in the mitochondrion. pyruvate dehydrogenase (EC 1.2.4.1, 1.8.1.4, 2.3.1.12), encoded by PDB1 [A0A0A8LA70_9SACH] and PDA1 [A0A0A8LAE2_9SACH] and LPD1 [A0A0A8L4J6_9SACH] and PDX1 [A0A0A8L6W0_9SACH] and LAT1 [A0A0A8LBQ6_9SACH].
- 2 acetyl-CoA <-> acetoacetyl-CoA + CoA in the mitochondrion. acetyl-CoA C-acetyltransferase (EC 2.3.1.9), encoded by ERG10 [A0A0A8L6J9_9SACH].
- acetoacetyl-CoA + acetyl-CoA + H2O -> 3-hydroxy-3-methylglutaryl-CoA + CoA + H+ in the mitochondrion. hydroxymethylglutaryl CoA synthase (EC 2.3.3.10), encoded by ERG13 [A0A0A8L4H2_9SACH].
- 5,10-methenyl-THF + H2O -> 5-formyltetrahydrofolic acid + H+ in the mitochondrion. tetrahydrofolate aminomethyltransferase (EC 1.4.4.2, 1.8.1.4, 2.1.2.10), encoded by GCV3 [A0A0A8L8C1_9SACH] and GCV1 [A0A0A8L2H2_9SACH] and LPD1 [A0A0A8L4J6_9SACH] and GCV2 [A0A0A8L6L8_9SACH].
- CoA + acetoacetyl-CoA -> 2 acetyl-CoA in the peroxisome. acetyl-CoA C-acyltransferase (acetyl-CoA) (EC 2.3.1.16), encoded by POT1 [A0A0A8LCC7_9SACH].
- CoA + 3-oxohexanoyl-CoA -> acetyl-CoA + butanoyl-CoA in the peroxisome. acetyl-CoA C-acyltransferase (butanoyl-CoA) (EC 2.3.1.16), encoded by POT1 [A0A0A8LCC7_9SACH].
- CoA + 3-oxooctanoyl-CoA -> acetyl-CoA + hexanoyl-CoA in the peroxisome. acetyl-CoA C-acyltransferase (hexanoyl-CoA) (EC 2.3.1.16), encoded by POT1 [A0A0A8LCC7_9SACH].
- CoA + 3-oxoicosanoyl-CoA -> acetyl-CoA + stearoyl-CoA in the peroxisome. acetyl-CoA C-acyltransferase (stearoyl-CoA) (EC 2.3.1.16), encoded by POT1 [A0A0A8LCC7_9SACH].
- CoA + 3-oxodocosanoyl-CoA -> acetyl-CoA + icosanoyl-CoA in the peroxisome. acetyl-CoA C-acyltransferase (icosanoyl-CoA) (EC 2.3.1.16), encoded by POT1 [A0A0A8LCC7_9SACH].
- CoA + 3-oxotetracosanoyl-CoA -> acetyl-CoA + docosanoyl-CoA in the peroxisome. acetyl-CoA C-acyltransferase (docosanoyl-CoA) (EC 2.3.1.16), encoded by POT1 [A0A0A8LCC7_9SACH].
- CoA + 3-oxo-cis-hexadec-9-enoyl-CoA -> acetyl-CoA + cis-tetradec-7-enoyl-CoA in the peroxisome. acetyl-CoA C-acyltransferase (cis-tetradec-7-enoyl-CoA) (EC 2.3.1.16), encoded by POT1 [A0A0A8LCC7_9SACH].
- CoA + 3-oxo-cis-tetradec-7-enoyl-CoA -> acetyl-CoA + cis-dodec-5-enoyl-CoA in the peroxisome. acetyl-CoA C-acyltransferase (cis-dodec-5-enoyl-CoA) (EC 2.3.1.16), encoded by POT1 [A0A0A8LCC7_9SACH].
- CoA + 3-oxo-cis-dodec-5-enoyl-CoA -> acetyl-CoA + cis-dec-3-enoyl-CoA in the peroxisome. acetyl-CoA C-acyltransferase (cis-dec-3-enoyl-CoA) (EC 2.3.1.16), encoded by POT1 [A0A0A8LCC7_9SACH].
- CoA + 3-oxo-cis-octadec-9-enoyl-CoA -> acetyl-CoA + cis-hexadec-7-enoyl-CoA in the peroxisome. acetyl-CoA C-acyltransferase (cis-hexadec-7-enoyl-CoA) (EC 2.3.1.16), encoded by POT1 [A0A0A8LCC7_9SACH].
- CoA + 3-oxo-cis-hexadec-7-enoyl-CoA -> acetyl-CoA + cis-tetradec-5-enoyl-CoA in the peroxisome. acetyl-CoA C-acyltransferase (cis-tetradec-5-enoyl-CoA) (EC 2.3.1.16), encoded by POT1 [A0A0A8LCC7_9SACH].
- CoA + 3-oxo-cis-tetradec-5-enoyl-CoA -> acetyl-CoA + cis-dodec-3-enoyl-CoA in the peroxisome. acetyl-CoA C-acyltransferase (cis-dodec-3-enoyl-CoA) (EC 2.3.1.16), encoded by POT1 [A0A0A8LCC7_9SACH].
- H+ + L-glycine + lipoamide -> CO2 + S(8)-aminomethyldihydrolipoamide in the mitochondrion. glycine-cleavage complex (lipoamide) (EC 1.4.4.2, 1.8.1.4, 2.1.2.10), encoded by GCV3 [A0A0A8L8C1_9SACH] and GCV1 [A0A0A8L2H2_9SACH] and LPD1 [A0A0A8L4J6_9SACH] and GCV2 [A0A0A8L6L8_9SACH].
- S(8)-aminomethyldihydrolipoamide + THF -> 5,10-methylenetetrahydrofolate + ammonium + dihydrolipoamide in the mitochondrion. glycine-cleavage system (lipoamide) (EC 1.4.4.2, 1.8.1.4, 2.1.2.10), encoded by GCV3 [A0A0A8L8C1_9SACH] and GCV1 [A0A0A8L2H2_9SACH] and LPD1 [A0A0A8L4J6_9SACH] and GCV2 [A0A0A8L6L8_9SACH].
- dihydrolipoamide + NAD -> H+ + lipoamide + NADH in the mitochondrion. glycine-cleavage complex (lipoamide) (EC 1.2.4.2, 1.4.4.2, 1.8.1.4, 2.1.2.10, 2.3.1.61), encoded by (GCV3 [A0A0A8L8C1_9SACH] and GCV1 [A0A0A8L2H2_9SACH] and LPD1 [A0A0A8L4J6_9SACH] and GCV2 [A0A0A8L6L8_9SACH]) or (KGD2 [A0A0A8L705_9SACH] and LPD1 [A0A0A8L4J6_9SACH] and KGD1 [A0A0A8LBC2_9SACH]).
- 2-oxoglutarate + H+ + lipoamide -> CO2 + S(8)-succinyldihydrolipoamide in the mitochondrion. oxoglutarate dehydrogenase (lipoamide) (EC 1.2.4.2, 1.8.1.4, 2.3.1.61), encoded by KGD2 [A0A0A8L705_9SACH] and LPD1 [A0A0A8L4J6_9SACH] and KGD1 [A0A0A8LBC2_9SACH].
- CoA + S(8)-succinyldihydrolipoamide -> dihydrolipoamide + succinyl-CoA in the mitochondrion. oxoglutarate dehydrogenase (dihydrolipoamide S-succinyltransferase) (EC 1.2.4.2, 1.8.1.4, 2.3.1.61), encoded by KGD2 [A0A0A8L705_9SACH] and LPD1 [A0A0A8L4J6_9SACH] and KGD1 [A0A0A8LBC2_9SACH].
- H+ + L-glycine + lipoylprotein -> CO2 + S(8)-aminomethyldihydrolipoylprotein in the mitochondrion. glycine-cleavage complex (lipoylprotein) (EC 1.4.4.2, 1.8.1.4, 2.1.2.10), encoded by GCV3 [A0A0A8L8C1_9SACH] and GCV1 [A0A0A8L2H2_9SACH] and LPD1 [A0A0A8L4J6_9SACH] and GCV2 [A0A0A8L6L8_9SACH].
- S(8)-aminomethyldihydrolipoylprotein + THF -> 5,10-methylenetetrahydrofolate + ammonium + dihydrolipoylprotein in the mitochondrion. glycine-cleavage complex (lipoylprotein) (EC 1.4.4.2, 1.8.1.4, 2.1.2.10), encoded by GCV3 [A0A0A8L8C1_9SACH] and GCV1 [A0A0A8L2H2_9SACH] and LPD1 [A0A0A8L4J6_9SACH] and GCV2 [A0A0A8L6L8_9SACH].
- dihydrolipoylprotein + NAD -> H+ + lipoylprotein + NADH in the mitochondrion. glycine-cleavage complex (lipoylprotein) (EC 1.4.4.2, 1.8.1.4, 2.1.2.10), encoded by GCV3 [A0A0A8L8C1_9SACH] and GCV1 [A0A0A8L2H2_9SACH] and LPD1 [A0A0A8L4J6_9SACH] and GCV2 [A0A0A8L6L8_9SACH].

Genes: BAT2, BAT1, UGA1, POT1, ERG10, ALD6, ALD4, ALD5, GCV3, GCV1, LPD1, GCV2, KGD2, KGD1, ERG13, PDB1, PDA1, PDX1, LAT1